One subsystem of 1427374.3 (emmamglass/PATHGENN), a genome-scale metabolic model of Streptococcus agalactiae CNCTC 10/84: 4 reactions and 7 genes.
The model file names no subsystems; reactions are grouped by the subsystem or pathway that their identifiers have in BiGG, VMH, KEGG or MetaCyc, so a group may be only a fragment of its pathway.
Identifiers like dex:HWD60_13890 are KEGG genes, often of other species, which seem to stand in for this genome's matching genes.

1. Probable Enoyl-Coa Hydratase/Isomerase, EC 4.2.1.-, 4.2.1.17, 4.2.1.55
   Crotonyl-CoA + H2O <=> (S)-3-Hydroxybutyryl-CoA  (cytosol)
   Genes: dex:HWD60_13890

2. Long-Chain-3-Hydroxyacyl-Coa Dehydrogenase, EC 1.1.1.211, 1.1.1.35
   (S)-3-Hydroxybutyryl-CoA + NAD <=> Acetoacetyl-CoA + NADH + H+  (cytosol)
   Genes: sag:SAG1673

3. Acetyl-Coa C-Acyltransferase, Putative / 3-Ketoacyl-Coa Thiolase, Putative, EC 2.3.1.9
   2 Acetyl-CoA <=> CoA + Acetoacetyl-CoA  (cytosol)
   Genes: sagn:W903_0589

4. primary_alcohol:NAD+ oxidoreductase, EC 1.1.1.1, 1.1.1.71
   1-Alcohol + NAD <=> RCHO + NADH + H+  (cytosol)
   Genes: sag:SAG0428 or std:SPPN_10495 or sagn:W903_0089 or sag:SAG0054

Subsystem: Fatty Acid Degradation